One subsystem of EMBL GEMs Fusobacterium russii ATCC 25533 593A, a genome-scale metabolic model of Fusobacterium russii ATCC 25533 593A: 9 reactions and 8 genes.
The model file names no subsystems; reactions are grouped by the subsystem or pathway that their identifiers have in BiGG, VMH, KEGG or MetaCyc, so a group may be only a fragment of its pathway.

1. Aspartate kinase, EC 2.7.2.4
   L-Aspartate + ATP ⇌ 4-Phospho-L-aspartate + ADP  (cytosol)
   Genes: WP_022819658.1

2. Aspartate-semialdehyde dehydrogenase, EC 1.2.1.11
   L-Aspartate 4-semialdehyde + NADP+ + Phosphate ⇌ 4-Phospho-L-aspartate + H+ + NADPH  (cytosol)
   Genes: WP_022819657.1

3. Homoserine dehydrogenase (NADPH), EC 1.1.1.3
   L-Homoserine + NADP+ ⇌ L-Aspartate 4-semialdehyde + H+ + NADPH  (cytosol)
   Genes: WP_022819659.1

4. Homoserine kinase, EC 2.7.1.39
   ATP + L-Homoserine → ADP + H+ + O-Phospho-L-homoserine  (cytosol)
   Genes: WP_022819081.1 or WP_026339000.1

5. Threonine synthase, EC 4.2.3.1
   H2O + O-Phospho-L-homoserine → Phosphate + L-Threonine  (cytosol)
   Genes: WP_022819660.1

6. Lysine decarboxylase, EC 4.1.1.18
   H+ + L-Lysine → 1,5-Diaminopentane + CO2  (cytosol)
   Genes: WP_022819152.1

7. Succinyl-diaminopimelate desuccinylase, EC 3.5.1.18
   H2O + N-Succinyl-LL-2,6-diaminoheptanedioate → LL-2,6-Diaminoheptanedioate + Succinate  (cytosol)
   Genes: WP_022820028.1

8. Succinyldiaminopimelate transaminase, EC 2.6.1.17
   2-Oxoglutarate + N-Succinyl-LL-2,6-diaminoheptanedioate ⇌ L-Glutamate + N-Succinyl-2-L-amino-6-oxoheptanedioate  (cytosol)

9. Tetrahydrodipicolinate succinylase, EC 2.3.1.117
   H2O + Succinyl-CoA + 2,3,4,5-Tetrahydrodipicolinate → CoA + N-Succinyl-2-L-amino-6-oxoheptanedioate  (cytosol)

Subsystem: Threonine and Lysine Metabolism